Geobacillus thermoglucosidasius genome-scale model (biosustain/p-thermo): 00630 - Glyoxylate and dicarboxylate metabolism
Organism: an organism or community that the file does not name
26 reactions and 45 genes.

- 2 H2O2 → 2 H2O + Oxygen in the cytosol. hydrogen-peroxide:hydrogen-peroxide oxidoreductase (EC 1.11.1.21, 1.11.1.6), encoded by RTMO03052 or RTMO04279 or RTMO03053.
- CoA + ATP + Acetate → Pyrophosphate + AMP + Acetyl-CoA in the cytosol. Acetate:CoA ligase (AMP-forming) (EC 6.2.1.1), encoded by RTMO00940 or RTMO01624 or RTMO02405 or RTMO02238.
- 2 Acetyl-CoA + H+ ⇌ CoA + Acetoacetyl-CoA in the cytosol. Acetyl-CoA:acetyl-CoA C-acetyltransferase (EC 2.3.1.9), encoded by RTMO01628 or RTMO00176.
- CoA + Citrate + H+ ⇌ H2O + Acetyl-CoA + Oxaloacetate in the cytosol. acetyl-CoA:oxaloacetate C-acetyltransferase (thioester-hydrolysing) (EC 2.3.3.16, 2.3.3.1, 2.3.3.3), encoded by RTMO02229.
- H2O + Acetyl-CoA + Glyoxylate → CoA + (S)-Malate + H+ in the cytosol. L-Malate glyoxylate-lyase (CoA-acetylating) (EC 2.3.3.9), encoded by RTMO01832.
- (S)-Malate + NAD+ ⇌ Oxaloacetate + NADH + H+ in the cytosol. (S)-malate:NAD+ oxidoreductase (EC 1.1.1.37, 1.1.1.299), encoded by RTMO02227.
- Ammonium + ATP + L-Glutamate → L-Glutamine + H+ + ADP + Orthophosphate in the cytosol. L-Glutamate:ammonia ligase (ADP-forming) (EC 6.3.1.2), encoded by RTMO04469.
- Isocitrate → Succinate + Glyoxylate in the cytosol. isocitrate glyoxylate-lyase (succinate-forming) (EC 4.1.3.1), encoded by RTMO04683.
- Glyoxylate + NADPH + H+ → Glycolate + NADP+ in the cytosol. glycolate:NADP+ oxidoreductase (EC 1.1.1.79), encoded by RTMO03094.
- Glycolate + Oxygen → H2O2 + Glyoxylate in the cytosol. glycolate:oxygen 2-oxidoreductase (EC 1.1.3.15), encoded by RTMO01311 or RTMO01312 or RTMO01833 or RTMO03633 or RTMO01835 or RTMO01582 or RTMO01834 or RTMO00577 or RTMO00578 or RTMO01583.
- NADH + Glyoxylate + H+ → Glycolate + NAD+ in the cytosol. Glycolate:NAD+ oxidoreductase (EC 1.1.1.79, 1.1.1.26, 1.1.1.29), encoded by RTMO03094.
- Succinyl-CoA + 5 H+ → L-Methylmalonyl-CoA in the cytosol. (R)-Methylmalonyl-CoA CoA-carbonylmutase (EC 5.4.99.2), encoded by RTMO04208 or RTMO03806 or RTMO01135.
- (S)-2-Methyl-3-oxopropanoyl-CoA + 4 H+ ⇌ L-Methylmalonyl-CoA in the cytosol. Methylmalonyl-CoA epimerase (EC 5.1.99.1), encoded by RTMO01130.
- H2O + 10-Formyltetrahydrofolate → Formate + H+ + Tetrahydrofolate in the cytosol. 10-Formyltetrahydrofolate amidohydrolase (EC 3.5.1.10), encoded by RTMO02325.
- NAD+ + Formate → CO2 + NADH in the cytosol. formate:NAD+ oxidoreductase (EC 1.17.1.9), encoded by RTMO00678.
- L-Serine + Tetrahydrofolate ⇌ H2O + 5,10-Methylenetetrahydrofolate + Glycine in the cytosol. 5,10-Methylenetetrahydrofolate:glycine hydroxymethyltransferase (EC 2.1.2.1), encoded by RTMO1234.
- NAD+ + Glycine + Tetrahydrofolate → Ammonium + CO2 + 5,10-Methylenetetrahydrofolate + NADH in the cytosol. glycine synthase (EC 1.4.4.2, 1.8.1.4, 2.1.2.10), encoded by RTMO00135 or RTMO01152 or RTMO00827 or RTMO00049 or RTMO00047 or RTMO00046.
- Hydroxypyruvate + NADH + H+ → D-Glycerate + NAD+ in the cytosol. D-Glycerate:NAD+ 2-oxidoreductase (EC 1.1.1.29, 1.1.1.81), encoded by RTMO03094.
- ATP + D-Glycerate → 3-Phospho-D-glycerate + ADP in the cytosol. ATP:(R)-glycerate 3-phosphotransferase (EC 2.7.1.31), encoded by RTMO02852 or RTMO00257.
- ATP + D-Glycerate → 2-Phospho-D-glycerate + ADP in the cytosol. ATP:(R)-glycerate 2-phosphotransferase (EC 2.7.1.31, 2.7.1.165), encoded by RTMO00724 or RTMO02852 or RTMO05107 or RTMO00257.
- Hydroxypyruvate + NADPH + H+ → D-Glycerate + NADP+ in the cytosol. D-Glycerate:NADP+ 2-oxidoreductase (EC 1.1.1.81), encoded by RTMO03094.
- ATP + HCO3- + Propanoyl-CoA → (S)-2-Methyl-3-oxopropanoyl-CoA + H+ + ADP + Orthophosphate in the cytosol. propanoyl-CoA:carbon-dioxide ligase (ADP-forming) (EC 6.4.1.3), encoded by RTMO03335 or RTMO03340.
- Isocitrate ⇌ H2O + cis-Aconitate in the cytosol. isocitrate hydro-lyase (cis-aconitate-forming) (EC 4.2.1.3), encoded by RTMO03752.
- H2O + cis-Aconitate ⇌ Citrate in the cytosol. citrate hydro-lyase (cis-aconitate-forming) (EC 4.2.1.3), encoded by RTMO03752.
- Hydroxypyruvate ⇌ 2-Hydroxy-3-oxopropanoate in the cytosol. hydroxypyruvate aldose-ketose-isomerase (EC 5.3.1.22), no gene assigned.
- NADH + H+ + 2-Hydroxy-3-oxopropanoate → D-Glycerate + NAD+ in the cytosol. (R)-Glycerate:NAD+ oxidoreductase (EC 1.1.1.60), no gene assigned. NADP+ (see R01747)